One subsystem of AGORA 1.03 Vibrio fluvialis I21563, a genome-scale metabolic model of Vibrio fluvialis I21563: 16 reactions and 13 genes.

1. Cytosine Deaminase, EC 3.5.4.1
   cytosine + H2O + H+ -> Ammonium + uracil  (cytosol)
   Genes: g.210315.CDS.3477

2. Pyrimidine-Nucleoside Phosphorylase (Uracil), EC 2.4.2.2, 2.4.2.3
   phosphate + Uridine <-> alpha-D-Ribose 1-phosphate + uracil  (cytosol)
   Genes: g.210315.CDS.2606

3. DCMP Deaminase, EC 3.5.4.12
   dCMP + H2O + H+ <-> dUMP + Ammonium  (cytosol)
   Genes: g.210315.CDS.882

4. 5-Nucleotidase (dUMP), EC 3.1.3.5, 3.1.3.89
   dUMP + H2O -> Deoxyuridine + phosphate  (cytosol)
   Genes: ((g.210315.CDS.1564 or g.210315.CDS.3146)) or ((g.210315.CDS.3854 or g.210315.CDS.77))

5. dCTP aminohydrolase (dUMP-forming)
   dCTP + 2 H2O -> dUMP + Ammonium + Diphosphate  (cytosol)
   Genes: g.210315.CDS.3178

6. Dihydropyrimidinase (5, 6-Dihydrouracil), EC 3.5.2.2
   5,6-dihydrouracil + H2O -> N-carbamoyl-beta-alaninate + H+  (cytosol)
   Genes: g.210315.CDS.2638

7. Dihydropyrimidinase (Dihydrothymine), EC 3.5.2.2
   5,6-dihydrothymine + H2O -> 3-Ureidoisobutyrate + H+  (cytosol)
   Genes: g.210315.CDS.2638

8. DUTP Diphosphatase, EC 3.6.1.-, 3.6.1.23, 3.6.1.9
   dUTP + H2O -> dUMP + H+ + Diphosphate  (cytosol)
   Genes: g.210315.CDS.2897 or g.210315.CDS.842

9. 5-Methylcytosine aminohydrolase
   5-Methylcytosine + H2O + H+ -> Ammonium + Thymine  (cytosol)
   Genes: g.210315.CDS.3477

10. Thymidine Phosphorylase, EC 2.4.2.2, 2.4.2.4
   phosphate + Thymidine <-> 2-Deoxy-D-ribose 1-phosphate + Thymine  (cytosol)
   Genes: g.210315.CDS.1124

11. 5-Nucleotidase (UMP), EC 3.1.3.5
   H2O + UMP -> phosphate + Uridine  (cytosol)
   Genes: g.210315.CDS.1564 or g.210315.CDS.3146

12. 5-Nucleotidase (dCMP), EC 3.1.3.5, 3.1.3.89
   dCMP + H2O -> Deoxycytidine + phosphate  (cytosol)
   Genes: g.210315.CDS.3146 or g.210315.CDS.1564

13. Deoxycytidine Deaminase, EC 3.5.4.5
   Deoxycytidine + H2O + H+ -> Deoxyuridine + Ammonium  (cytosol)
   Genes: ((g.210315.CDS.3178)) or ((g.210315.CDS.1573))

14. 5-Nucleotidase (CMP), EC 3.1.3.5, 3.1.3.91
   CMP + H2O -> Cytidine + phosphate  (cytosol)
   Genes: g.210315.CDS.3146 or g.210315.CDS.1564

15. Cytidine Deaminase, EC 3.5.4.5
   Cytidine + H2O + H+ -> Ammonium + Uridine  (cytosol)
   Genes: ((g.210315.CDS.3178)) or ((g.210315.CDS.1573))

16. 5-Nucleotidase (dTMP), EC 3.1.3.35, 3.1.3.5, 3.1.3.89
   dTMP + H2O -> phosphate + Thymidine  (cytosol)
   Genes: g.210315.CDS.1564 or g.210315.CDS.3146

Genes: g.210315.CDS.3477, g.210315.CDS.3178, g.210315.CDS.1573, g.210315.CDS.882, g.210315.CDS.2638, g.210315.CDS.2897, g.210315.CDS.842, g.210315.CDS.1564, g.210315.CDS.3146, g.210315.CDS.3854, g.210315.CDS.77, g.210315.CDS.2606, g.210315.CDS.1124

Subsystem: Pyrimidine catabolism